Pathway: Carotenoid biosynthesis - Mycobacterium tuberculosis KZN 1435
KEGG pathway mtb00906
Organism: Mycobacterium tuberculosis KZN 1435 (Prokaryotes > Bacteria > Actinomycetota > Mycobacterium)
The steps and any description are KEGG's general ones. This genome's genes are matched to them by orthology.
Class: Metabolism > Metabolism of terpenoids and polyketides

[Reactions]
* Geranylgeranyl diphosphate => Prephytoene diphosphate. 2 Geranylgeranyl diphosphate <=> Diphosphate + Prephytoene diphosphate (R02065, EC 2.5.1.32). Catalysed by 15-cis-phytoene synthase: TBMG_03448.
* Prephytoene diphosphate => 15-cis-Phytoene. Prephytoene diphosphate <=> Diphosphate + 15-cis-Phytoene (R04218, EC 2.5.1.32). Catalysed by 15-cis-phytoene synthase: TBMG_03448.
* Prephytoene diphosphate => 15-cis-Phytoene. Prephytoene diphosphate <=> all-trans-Phytoene + Diphosphate (R07270, EC 2.5.1.32). Catalysed by 15-cis-phytoene synthase: TBMG_03448.
